Core_model_1_0_0_alpha (Subasree514/Flux_Simulations): lysinebiosynthesisVI
Organism: an organism or community that the file does not name
6 reactions.

- Pyruvate + L-ASPARTATE-SEMIALDEHYDE -> 2-3-DIHYDRODIPICOLINATE + H+ + 2 H2O in the plastid. DIHYDRODIPICSYN-RXN:dihydrodipicolinate synthase (EC 4.2.1.52), no gene assigned.
- 2-3-DIHYDRODIPICOLINATE + H+ + NADPH -> NADP + DELTA1-PIPERIDEINE-2-6-DICARBOXYLATE in the plastid. DIHYDROPICRED-RXN:Dihydrodipicolinate reductase (EC 1.3.1.26), no gene assigned.
- DELTA1-PIPERIDEINE-2-6-DICARBOXYLATE + H+ + H2O + L-Glutamate -> LL-DIAMINOPIMELATE + 2-KETOGLUTARATE in the plastid. RXN-7737:NIL (EC 2.6.1.-), no gene assigned.
- LL-DIAMINOPIMELATE -> MESO-DIAMINOPIMELATE in the plastid. DIAMINOPIMEPIM-RXN:Diaminopimelate epimerase (EC 5.1.1.7), no gene assigned.
- H+ + MESO-DIAMINOPIMELATE -> L-Lysine + CARBON-DIOXIDE in the plastid. DIAMINOPIMDECARB-RXN:Diaminopimelate decarboxylase (EC 4.1.1.20), no gene assigned.
- H+ + NADH + 2-3-DIHYDRODIPICOLINATE -> DELTA1-PIPERIDEINE-2-6-DICARBOXYLATE + NAD in the plastid. DIHYDROPICRED-RXN:Dihydrodipicolinate reductase (EC 1.3.1.26), no gene assigned.